One subsystem of 1260223.3 (emmamglass/PATHGENN), a genome-scale metabolic model of Chlamydia trachomatis IU888: 44 reactions.
The model file names no subsystems; reactions are grouped by the subsystem or pathway that their identifiers have in BiGG, VMH, KEGG or MetaCyc, so a group may be only a fragment of its pathway.

1. Rxnbwi-115367.Ce
   Co2+ [extracellular] + H2O [extracellular] + ATP [cytosol] ⇌ ADP [cytosol] + Phosphate [cytosol] + H+ [cytosol] + Co2+ [cytosol]

2. Chloride/Proton Antiport
   2 Cl- [extracellular] + H+ [extracellular] ⇌ H+ [cytosol] + 2 Cl- [cytosol]

3. TRANS-RXN-227.cm
   Citrulline [extracellular] ⇌ Citrulline [cytosol]

4. Biotin ABC transporter
   BIOT [extracellular] + H2O [extracellular] + ATP [cytosol] → ADP [cytosol] + Phosphate [cytosol] + H+ [cytosol] + BIOT [cytosol]

5. -
   L-Glutamate [extracellular] + L-Proline [extracellular] ⇌ L-Proline [cytosol] + L-Glutamate [cytosol]

6. Cotransport of L-glutamate and H+
   2 L-Glutamate [extracellular] + 2 H+ [extracellular] ⇌ 2 L-Glutamate [cytosol] + 2 H+ [cytosol]

7. Trans-Rxnbwi-115362.Ce.Maizeexp.Asn_Asn
   L-Asparagine [extracellular] ⇌ L-Asparagine [cytosol]

8. Light_rxn_1
   2 NADPH [cytosol] + O2 [cytosol] + 14 H+ [cytosol] → 2 H2O [extracellular] + 2 NADP [cytosol] + 12 H+ [extracellular]

9. Mg2+-Importing Atpase, EC 3.6.3.2, 7.2.2.m
   Mg [extracellular] + H2O [extracellular] + ATP [cytosol] → ADP [cytosol] + Phosphate [cytosol] + H+ [cytosol] + Mg [cytosol]

10. Cotransport of L-leucine and H+
   2 L-Leucine [extracellular] + 2 H+ [extracellular] ⇌ 2 H+ [cytosol] + 2 L-Leucine [cytosol]

11. Vitamin B6 Transport (Plasma Membrane)
   Pyridoxol [extracellular] ⇌ Pyridoxol [cytosol]

12. Nonpolar-Amino-Acid-Transporting Atpase, EC 3.6.3.22
   L-Valine [extracellular] + H2O [extracellular] + ATP [cytosol] → ADP [cytosol] + Phosphate [cytosol] + H+ [cytosol] + L-Valine [cytosol]

13. Cotransport of L-cysteine and H+
   2 L-Cysteine [extracellular] + 2 H+ [extracellular] ⇌ 2 H+ [cytosol] + 2 L-Cysteine [cytosol]

14. calcium (Ca+2) transport via diffusion (extracellular to periplasm)
   Ca2+ [extracellular] ⇌ Ca2+ [cytosol]

15. Cotransport of L-phenylalanine and H+
   2 L-Phenylalanine [extracellular] + 2 H+ [extracellular] ⇌ 2 L-Phenylalanine [cytosol] + 2 H+ [cytosol]

16. nitrite Reductase (Menaquinole-8, periplasm)
   Nitrite [extracellular] + 3 Menaquinol 8 [extracellular] + H+ [extracellular] → 3 Menaquinone 8 [cytosol] + 2 H2O [cytosol] + NH3 [cytosol]

17. Trithionate Reductase
   Trithionate [extracellular] + Menaquinol 8 [extracellular] ⇌ Sulfite [cytosol] + H2S2O3 [cytosol] + Menaquinone 8 [cytosol]

18. Cotransport of L-histidine and H+
   2 H+ [extracellular] + 2 L-Histidine [extracellular] ⇌ 2 L-Histidine [cytosol] + 2 H+ [cytosol]

19. ATP phosphohydrolase (polar-amino-acid-importing), EC 3.6.3.21
   H2O [extracellular] + ATP [cytosol] + L-Tyrosine [extracellular] → ADP [cytosol] + Phosphate [cytosol] + H+ [cytosol] + L-Tyrosine [cytosol]

20. 3-Oxalomalate transport via proton symport
   3-Oxalomalate [extracellular] + 3 H+ [extracellular] ⇌ 3 H+ [cytosol] + 3-Oxalomalate [cytosol]

21. Light_rxn_2
   3 ADP [cytosol] + 3 Phosphate [extracellular] + 14 H+ [extracellular] ⇌ 3 H2O [cytosol] + 3 ATP [cytosol] + 11 H+ [cytosol]

22. Thiamine Transport Via Abc System, EC 7.6.2.p
   Thiamin [extracellular] + H2O [extracellular] + ATP [cytosol] → ADP [cytosol] + Phosphate [cytosol] + H+ [cytosol] + Thiamin [cytosol]

23. Nicotinamide Transport
   Nicotinamide [extracellular] ⇌ Nicotinamide [cytosol]

24. Cotransport of L-methionine and H+
   2 L-Methionine [extracellular] + 2 H+ [extracellular] ⇌ 2 L-Methionine [cytosol] + 2 H+ [cytosol]

25. deoxycytidine transport via diffusion (extracellular to periplasm)
   Deoxycytidine [extracellular] ⇌ Deoxycytidine [cytosol]

26. Atp Phosphohydrolase (Polar-Amino-Acid-Importing), EC 3.6.3.21
   L-Threonine [extracellular] + H2O [extracellular] + ATP [cytosol] → ADP [cytosol] + Phosphate [cytosol] + H+ [cytosol] + L-Threonine [cytosol]

27. Nitrogen exchange, diffusion
   N2 [extracellular] ⇌ N2 [cytosol]

28. Abc-Type Manganese Permease Complex, EC 3.6.3.35, 3.A.1.15.-, 7.2.2.c
   Mn2+ [extracellular] + H2O [extracellular] + ATP [cytosol] ⇌ Mn2+ [cytosol] + ADP [cytosol] + Phosphate [cytosol] + H+ [cytosol]

29. Riboflavin permease
   Riboflavin [extracellular] ⇌ Riboflavin [cytosol]

30. deoxyadenosine transport via diffusion (extracellular to periplasm)
   Deoxyadenosine [extracellular] ⇌ Deoxyadenosine [cytosol]

31. Fructose transport via PEP:Pyr PTS (f6p generating)
   Phosphoenolpyruvate [cytosol] + D-Fructose [extracellular] → Pyruvate [cytosol] + D-fructose-6-phosphate [cytosol]

32. Oxaloacetate Decarboxylase (na pump)
   Oxaloacetate [extracellular] + H+ [extracellular] + 2 Na+ [extracellular] ⇌ CO2 [cytosol] + Pyruvate [cytosol] + 2 Na+ [cytosol]

33. Nonpolar-Amino-Acid-Transporting Atpase, EC 3.6.3.22
   H2O [extracellular] + ATP [cytosol] + L-Tryptophan [extracellular] → ADP [cytosol] + Phosphate [cytosol] + L-Tryptophan [cytosol] + H+ [cytosol]

34. Folate Transport (Plasma Membrane)
   Folate [extracellular] ⇌ Folate [cytosol]

35. Cotransport of L-alanine and H+
   2 L-Alanine [extracellular] + 2 H+ [extracellular] ⇌ 2 L-Alanine [cytosol] + 2 H+ [cytosol]

36. Pantothenate transport via diffusion (extracellular to periplasm)
   PAN [extracellular] ⇌ PAN [cytosol]

37. JM_Cre_733
   Oxaloacetate [extracellular] + H+ [extracellular] + Citrate [extracellular] ⇌ Citrate [cytosol] + Oxaloacetate [cytosol] + H+ [cytosol]

38. D-Glucose Transport Via Pep:Pyr Pts
   D-Glucose [extracellular] + Phosphoenolpyruvate [cytosol] → Pyruvate [cytosol] + D-glucose-6-phosphate [cytosol]

39. Trans-Rxnbwi-115637.Ce.Maizeexp.L-Aspartate_L-Aspartate
   L-Aspartate [extracellular] + H+ [extracellular] ⇌ L-Aspartate [cytosol] + H+ [cytosol]

40. sodium independent glutamine/arginine exchange
   L-Arginine [extracellular] + L-Glutamine [extracellular] ⇌ L-Arginine [cytosol] + L-Glutamine [cytosol]

41. Cotransport of L-glycine and H+
   2 Glycine [extracellular] + 2 H+ [extracellular] ⇌ 2 Glycine [cytosol] + 2 H+ [cytosol]

42. L-Isoleucine Transport In Via Sodium Symport
   L-Isoleucine [extracellular] + Na+ [extracellular] ⇌ L-Isoleucine [cytosol] + Na+ [cytosol]

43. Cotransport of L-serine and H+
   2 L-Serine [extracellular] + 2 H+ [extracellular] ⇌ 2 L-Serine [cytosol] + 2 H+ [cytosol]

44. L-Lysine Transport Out Via Proton Antiport Reversible
   L-Lysine [extracellular] + H+ [extracellular] ⇌ L-Lysine [cytosol] + H+ [cytosol]

Subsystem: Transport